One subsystem of AGORA2 Escherichia coli KTE14, a genome-scale metabolic model of Escherichia coli KTE14, version 2.01: 30 reactions and 43 genes.

1. 5-dehydro-D-gluconate reductase, EC 1.1.1.69
   5-Dehydro-D-gluconate + H+ + NADPH <=> D-gluconate + NADP+  (cytosol)

2. gluconokinase, EC 2.7.1.12
   ATP + D-gluconate => 6-Phospho-D-gluconate + ADP + H+  (cytosol)
   Genes: (WP_000108330.1 or WCS_RS13510) or (WCS_RS13510 or WP_000108330.1)

3. 6-phosphogluconate dehydratase, EC 4.2.1.12
   6-Phospho-D-gluconate => 2-Dehydro-3-deoxy-D-gluconate 6-phosphate + H2O  (cytosol)
   Genes: 1169333.3.2172_2.peg

4. 2-dehydro-3-deoxy-phosphogluconate aldolase, EC 4.1.2.14
   2-Dehydro-3-deoxy-D-gluconate 6-phosphate => Glyceraldehyde 3-phosphate + Pyruvate  (cytosol)

5. 2-Deoxy-D-ribose-5-phosphate acetaldehyde-lyase, EC 4.1.2.4
   2-deoxy-D-ribose 5-phosphate(2-) <=> Acetaldehyde + Glyceraldehyde 3-phosphate  (cytosol)
   Genes: WCS_RS08740

6. Transaldolase, EC 2.2.1.2
   Glyceraldehyde 3-phosphate + Sedoheptulose 7-phosphate <=> D-Erythrose 4-phosphate + D-Fructose 6-phosphate  (cytosol)
   Genes: 1169333.3.2983_41.peg or 1169333.3.5094_41.peg

7. Sedoheptulose 1,7-bisphosphate D-glyceraldehyde-3-phosphate-lyase, EC 4.1.2.13
   Sedoheptulose 1,7-bisphosphate <=> Dihydroxyacetone phosphate + D-Erythrose 4-phosphate  (cytosol)
   Genes: WCS_RS16290 or WCS_RS20620 or WP_000440781.1

8. Transketolase, EC 2.2.1.1
   D-Erythrose 4-phosphate + D-xylulose 5-phosphate(2-) <=> D-Fructose 6-phosphate + Glyceraldehyde 3-phosphate  (cytosol)
   Genes: 1169333.3.2984_42.peg or 1169333.3.3451_42.peg

9. D-xylulose-5-phosphate:thiamin diphosphate glycolaldehydetransferase
   H+ + Thiamine diphosphate + D-xylulose 5-phosphate(2-) <=> alpha,beta-Dihydroxyethyl-ThDP + Glyceraldehyde 3-phosphate  (cytosol)
   Genes: WP_000006797.1

10. Transketolase, EC 2.2.1.1
   alpha-D-Ribose 5-phosphate + D-xylulose 5-phosphate(2-) <=> Glyceraldehyde 3-phosphate + Sedoheptulose 7-phosphate  (cytosol)
   Genes: 1169333.3.2984_42.peg or 1169333.3.3451_42.peg

11. ATPSedoheptulose 7-phosphate 1-phosphotransferase, EC 2.7.1.11
   ATP + Sedoheptulose 7-phosphate => ADP + H+ + Sedoheptulose 1,7-bisphosphate  (cytosol)
   Genes: WCS_RS11180

12. Phosphogluconate Dehydrogenase, EC 1.1.1.351, 1.1.1.44
   6-Phospho-D-gluconate + NADP+ => CO2 + NADPH + D-ribulose 5-phosphate(2-)  (cytosol)
   Genes: 1169333.3.2449_18.peg

13. Ribulose 5-Phosphate 3-Epimerase, EC 5.1.3.1
   D-ribulose 5-phosphate(2-) <=> D-xylulose 5-phosphate(2-)  (cytosol)
   Genes: (WCS_RS13750 or WP_000816280.1) or (WP_001100792.1 or WCS_RS20885)

14. Ribose-5-Phosphate Isomerase, EC 5.3.1.6
   alpha-D-Ribose 5-phosphate <=> D-ribulose 5-phosphate(2-)  (cytosol)

15. Deoxyribokinase, EC 2.7.1.15
   ATP + 2-deoxy-D-ribose => 2-deoxy-D-ribose 5-phosphate(2-) + ADP + H+  (cytosol)
   Genes: WP_000350265.1 or WCS_RS11920 or WP_016232159.1 or WCS_RS09270 or WP_000621647.1 or WP_001300603.1

16. 2-Deoxy-D-Ribose 1-Phosphate 1, 5-Phosphomutase Ec:5.4.2.7
   2-Deoxy-D-ribose 1-phosphate <=> 2-deoxy-D-ribose 5-phosphate(2-)  (cytosol)
   Genes: (WCS_RS08730 or WP_000090611.1 or WP_000816480.1) or WCS_RS10025

17. glucose 6-phosphate dehydrogenase
   D-Glucose 6-phosphate + NADP+ => 6-phospho-D-glucono-1,5-lactone + H+ + NADPH  (cytosol)
   Genes: WP_000301727.1 or WCS_RS22165

18. 6-Phosphogluconolactonase, EC 3.1.1.31
   6-phospho-D-glucono-1,5-lactone + H2O => 6-Phospho-D-gluconate + H+  (cytosol)
   Genes: 1169333.3.602_32.peg

19. Glucose dehydrogenase (ubiquinone-8 as acceptor), periplasmatic
   D-glucose [periplasm] + H2O [periplasm] + Ubiquinone-8 [cytosol] => D-gluconate [periplasm] + H+ [periplasm] + Ubiquinol-8 [cytosol]

20. D-glucose:ubiquinone oxidoreductase
   D-glucose + Ubiquinone-8 => Gluconolactone + Ubiquinol-8  (cytosol)
   Genes: WP_016232457.1

21. beta-D-Glucose:quinone 1-oxoreductase (menaquinone)
   beta D-glucose + Menaquinone 8 <=> Gluconolactone + Menaquinol 8  (cytosol)
   Genes: 1169333.3.5212_17.peg

22. beta-D-Glucose:quinone 1-oxoreductase (ubiquinone), irreversible
   beta D-glucose + Ubiquinone-8 => Gluconolactone + Ubiquinol-8  (cytosol)
   Genes: 1169333.3.5212_17.peg

23. ATP:Sedoheptulose 1-Phosphotransferase, EC 2.7.1.3
   Sedoheptulose + ATP <=> Sedoheptulose 1-phosphate + ADP + H+  (cytosol)
   Genes: WCS_RS10900

24. L-idonate 5-dehydrogenase, EC 1.1.1.264
   5-Dehydro-D-gluconate + H+ + NADH <=> L-Idonate + NAD+  (cytosol)

25. Phosphopentomutase, EC 5.4.2.-, 5.4.2.2, 5.4.2.7
   alpha-D-Ribose 1-phosphate <=> alpha-D-Ribose 5-phosphate  (cytosol)
   Genes: (WCS_RS08730 or WP_000816480.1 or WP_000090611.1) or (WP_000775794.1 or WCS_RS01745) or WCS_RS10025

26. Phosphoribosylpyrophosphate Synthetase, EC 2.7.6.1
   ATP + alpha-D-Ribose 5-phosphate <=> AMP + H+ + 5-Phospho-alpha-D-ribose 1-diphosphate  (cytosol)
   Genes: WCS_RS02395 or WP_001298109.1

27. Ribokinase, EC 2.7.1.15
   ATP + D-ribose => ADP + H+ + alpha-D-Ribose 5-phosphate  (cytosol)
   Genes: WP_000350265.1 or WCS_RS11920 or WP_016232159.1 or WCS_RS09270 or WP_000621647.1 or WP_001300603.1

28. D-Ribulokinase, EC 2.7.1.47
   ATP + D-ribulose => ADP + H+ + D-ribulose 5-phosphate(2-)  (cytosol)
   Genes: (WP_000951856.1 or WCS_RS08350) or (WP_001195564.1 or WCS_RS20585)

29. L-ribulokinase (L-ribulose), EC 2.7.1.16
   ATP + L-Ribulose => ADP + H+ + L-Ribulose 5-phosphate  (cytosol)
   Genes: WCS_RS08350 or WP_000951856.1

30. Xylulokinase, EC 2.7.1.17
   ATP + D-xylulose => ADP + H+ + D-xylulose 5-phosphate(2-)  (cytosol)
   Genes: WCS_RS12870

Genes: WP_000350265.1, WCS_RS11920, WP_016232159.1, WCS_RS09270, WP_000621647.1, WP_001300603.1, WCS_RS08740, 1169333.3.2172_2.peg, WCS_RS16290, WCS_RS20620, WP_000440781.1, WP_000301727.1, WCS_RS22165, WP_016232457.1, 1169333.3.2449_18.peg, WP_000108330.1, WCS_RS13510, 1169333.3.5212_17.peg, WCS_RS10900, WCS_RS11180, 1169333.3.602_32.peg, WCS_RS08730, WP_000816480.1, WP_000090611.1, WP_000775794.1, WCS_RS01745, WCS_RS10025, WCS_RS02395, WP_001298109.1, WP_000951856.1, WCS_RS08350, WP_001195564.1, WCS_RS20585, WCS_RS13750, WP_000816280.1, WP_001100792.1, WCS_RS20885, 1169333.3.2983_41.peg, 1169333.3.5094_41.peg, WP_000006797.1, 1169333.3.2984_42.peg, 1169333.3.3451_42.peg, WCS_RS12870

Subsystem: Pentose phosphate pathway